Phenylalanine metabolism in Bifidobacterium dentium (metagenomic species pangenome msp_0570)
Subsystem of Gut microbiome atlas model msp_0570, a genome-scale metabolic model of Bifidobacterium dentium (metagenomic species pangenome msp_0570). It holds 9 reactions.
The model file names no subsystems; reactions are grouped by the subsystem or pathway that their identifiers have in BiGG, VMH, KEGG or MetaCyc, so a group may be only a fragment of its pathway.

- NAD + CoA + Acetaldehyde → NADH + Acetyl-CoA + H+ in the cytosol. acetaldehyde:NAD+ oxidoreductase (CoA-acetylating) (EC 1.2.1.10), no gene assigned.
- 2-Oxoglutarate + L-Phenylalanine ⇌ L-Glutamate + Phenylpyruvate in the cytosol. L-Phenylalanine:2-oxoglutarate aminotransferase (EC 2.6.1.1, 2.6.1.1, 2.6.1.9, 2.6.1.5, 2.6.1.57, 2.6.1.58, 2.6.1.9), no gene assigned.
- S-Adenosyl-L-methionine + Caffeoyl-CoA → S-Adenosyl-homocysteine + H+ + Feruloyl-CoA in the cytosol. S-Adenosyl-L-methionine:caffeoyl-CoA 3-O-methyltransferase (EC 2.1.1.104), no gene assigned.
- NAD + CoA + Benzoylformate → NADH + CO2 + Benzoyl-CoA in the cytosol. Phenylglyoxylate:NAD+ oxidoreductase (EC 1.2.1.58), no gene assigned.
- H2O + H+ + 2-Phenylacetamide ⇌ NH3 + PACT in the cytosol. 2-phenylacetamide amidohydrolase (EC 3.5.1.4), no gene assigned.
- ATP + CoA + PACT → PPi + AMP + Phenylacetyl-CoA in the cytosol. Phenylacetate:CoA ligase (EC 6.2.1.30), no gene assigned.
- H2O + 2-Hydroxy-6-oxonona-2,4-diene-1,9-dioate → Succinate + H+ + Oxopent-4-enoate in the cytosol. 2-hydroxy-6-ketonona-2,4-dienedioic acid hydrolase (EC 3.7.1.-), no gene assigned.
- H2O + 2-Hydroxy-6-ketononatrienedioate → H+ + Fumarate + Oxopent-4-enoate in the cytosol. 2-hydroxy-6-ketononotrienedioate hydrolase (EC 3.7.1.-), no gene assigned.
- NADH + H+ + 3-Oxoadipyl-CoA → NAD + (3S)-3-Hydroxyadipyl-CoA in the cytosol. (S)-3-hydroxyacyl-CoA:NAD+ oxidoreductase (EC 1.1.1.35), no gene assigned.